Styrene degradation - Cupriavidus sp. EM10
KEGG pathway cupe00643
Organism: Cupriavidus sp. EM10 (Prokaryotes > Bacteria > Betaproteobacteria > Cupriavidus)
Genes are placed on KEGG's reference pathway by orthology. The organism may not use every step.
Only part of this genome's gene assignments is listed here.
Class: Metabolism > Xenobiotics biodegradation and metabolism

[Reactions]
- Homogentisate => 4-Maleylacetoacetate. Homogentisate + Oxygen <=> 4-Maleylacetoacetate (R02519, EC 1.13.11.5). Catalysed by homogentisate 1,2-dioxygenase: hmgA (KLP38_18105).
- 4-Maleylacetoacetate <=> 4-Fumarylacetoacetate (R03181, EC 5.2.1.2). Catalysed by maleylacetoacetate isomerase: maiA (KLP38_01505).
- 4-Fumarylacetoacetate => Fumarate + Acetoacetate. Acetoacetate + Fumarate <=> 4-Fumarylacetoacetate + H2O (R01364, EC 3.7.1.2). Catalysed by fumarylacetoacetase: fahA (KLP38_18100).
